One subsystem of AGORA2 Cutibacterium acnes HL056PA1, a genome-scale metabolic model of Cutibacterium acnes HL056PA1, version 2.01: 4 reactions and 2 genes.

1. Coniferyl aldehyde:NADP oxidoreductase
   Coniferaldehyde + H2O + NADP+ <=> Ferulate + 2 H+ + NADPH  (cytosol)
   Genes: HMPREF9617_RS08690 or WP_002519990.1

2. Coniferyl aldehyde:NAD oxidoreductase
   Coniferaldehyde + H2O + NAD+ <=> Ferulate + 2 H+ + NADH  (cytosol)
   Genes: HMPREF9617_RS08690 or WP_002519990.1

3. sinapoyl aldehyde:NADP oxidoreductase
   H2O + NADP+ + Sinapaldehyde <=> 2 H+ + NADPH + Sinapate  (cytosol)
   Genes: HMPREF9617_RS08690 or WP_002519990.1

4. sinapoyl aldehyde:NAD oxidoreductase
   H2O + NAD+ + Sinapaldehyde <=> 2 H+ + NADH + Sinapate  (cytosol)
   Genes: HMPREF9617_RS08690 or WP_002519990.1

Subsystem: Phenylpropanoid biosynthesis